One subsystem of target_model_Cluster32_terpene_nrps (kaist-sbml/gem), a genome-scale metabolic model of an organism or community that the file does not name: 5 reactions and 4 genes.

1. L-ribulose-5-phosphate 4-epimerase
   D-Xylulose 5-phosphate ⇌ L-ribulose 5-phosphate(2-)  (cytoplasm)
   Genes: SVEN_RS33335

2. ATP:L-ribulose 5-phosphotransferase
   L-ribulose 5-phosphate(2-) + ADP + H+ ⇌ L-ribulose + ATP  (cytoplasm)
   Genes: SVEN_RS33325

3. L-Arabinose aldose-ketose-isomerase
   L-ribulose ⇌ L-Arabinose  (cytoplasm)
   Genes: SVEN_RS33330

4. 2,5-dioxopentanoate:NADP+ 5-oxidoreductase
   H2O + NADP+ + 2,5-Dioxopentanoate ⇌ 2-Oxoglutarate + NADPH + 2 H+  (cytoplasm)
   Genes: SVEN_RS17835

5. ATP:D-ribulose 5-phosphotransferase
   ADP + H+ + D-Ribulose 5-phosphate ⇌ D-ribulose + ATP  (cytoplasm)
   Genes: SVEN_RS33325

Genes: SVEN_RS33330, SVEN_RS33325, SVEN_RS33335, SVEN_RS17835

Subsystem: Pentose and glucuronate interconversions